Thiamine metabolism in Leptospira borgpetersenii serovar Hardjo-bovis (strain JB197)
Subsystem of Path2Models BMID000000140308, a genome-scale metabolic model of Leptospira borgpetersenii serovar Hardjo-bovis (strain JB197). It holds 9 reactions and 8 genes.
The model assigns no subsystems; reactions are grouped by the KEGG pathway of their KEGG reaction, so a group may be only a fragment of its pathway. Arrows are two-way because the pipeline did not curate directions.

1. L-cysteine:[ThiI] sulfurtransferase (MNXR48815_i), EC 2.8.1.7
   L-cysteine zwitterion + [Enzyme]-cysteine <=> L-alanine zwitterion + [Enzyme]-S-sulfanylcysteine  (intracellular)
   Genes: LBJ_1384 or LBJ_2443

2. ATP:4-methyl-5-(2-hydroxyethyl)-thiazole 2-phosphotransferase (MNXR2946_i), EC 2.7.1.50
   H(+) + ADP + 4-methyl-5-(2-phosphonatooxyethyl)thiazole(2-) <=> ATP + 5-(2-hydroxyethyl)-4-methylthiazole  (intracellular)
   Genes: LBJ_0526

3. ATP:4-amino-2-methyl-5-phosphomethylpyrimidine phosphotransferase (MNXR55840_i), EC 2.7.4.7
   2-Methyl-4-amino-5-hydroxymethylpyrimidine diphosphate + ADP <=> ATP + 4-amino-2-methyl-5-phosphonatomethylpyrimidine(2-)  (intracellular)
   Genes: LBJ_0114

4. ATP:4-amino-5-hydroxymethyl-2-methylpyrimidine 5-phosphotransferase (MNXR2985_i), EC 2.7.1.49
   H(+) + ADP + 4-amino-2-methyl-5-phosphonatomethylpyrimidine(2-) <=> ATP + 4-amino-5-hydroxymethyl-2-methylpyrimidine  (intracellular)
   Genes: LBJ_0114

5. R03472 (MNXR15334_i)
   4-amino-5-hydroxymethyl-2-methylpyrimidine <=> 5-amino-1-(5-phosphonato-D-ribosyl)imidazol-3-ium  (intracellular)
   Genes: LBJ_0403

6. 2-methyl-4-amino-5-hydroxymethylpyrimidine-diphosphate:4-methyl-5-(2-phosphoethyl)-thiazole 2-methyl-4-aminopyridine-5-methenyltransferase (MNXR55960_i), EC 2.5.1.3
   H(+) + 2-Methyl-4-amino-5-hydroxymethylpyrimidine diphosphate + 4-methyl-5-(2-phosphonatooxyethyl)thiazole(2-) <=> diphosphate(3-) + thiamine(1+) monophosphate(2-)  (intracellular)
   Genes: LBJ_1526

7. ATP:thiamin-phosphate phosphotransferase (MNXR55959_i), EC 2.7.4.16
   ATP + thiamine(1+) monophosphate(2-) <=> ADP + Thiamine diphosphate  (intracellular)
   Genes: LBJ_2669

8. Thiamin diphosphate phosphohydrolase (MNXR55934_i), EC 3.6.1.15
   H2O + Thiamine diphosphate <=> H(+) + thiamine(1+) monophosphate(2-) + phosphate  (intracellular)
   Genes: LBJ_2669

9. 1-Deoxy-D-xylulose-5-phosphate pyruvate-lyase (carboxylating) (MNXR1819_i), EC 2.2.1.7
   H(+) + pyruvate + D-glyceraldehyde 3-phosphate <=> CO(2) + 1-deoxy-D-xylulose 5-phosphate(2-)  (intracellular)
   Genes: LBJ_0917